A KEGG organism pathway
Organism: Streptomyces sp. CA-256286 (Prokaryotes > Bacteria > Actinomycetota > Streptomyces)
Genes are placed on KEGG's reference pathway by orthology. The organism may not use every step.
Only part of this genome's gene assignments is listed here.

Reactions
UDP-N-acetyl-alpha-D-glucosamine => UDP-N-acetyl-3-(1-carboxyvinyl)-D-glucosamine. Phosphoenolpyruvate + UDP-N-acetyl-alpha-D-glucosamine <=> UDP-N-acetyl-3-(1-carboxyvinyl)-D-glucosamine + Orthophosphate (R00660, EC 2.5.1.7). Catalysed by UDP-N-acetylglucosamine 1-carboxyvinyltransferase: murA (JHY03_24850).
MurAc(oyl-L-Ala-D-gamma-Glu-L-Lys-D-Ala-D-Ala)-diphospho-undecaprenol => Undecaprenyl-diphospho-N-acetylmuramoyl-(N-acetylglucosamine)-L-alanyl-gamma-D-glutamyl-L-lysyl-D-alanyl-D-alanine. MurAc(oyl-L-Ala-D-gamma-Glu-L-Lys-D-Ala-D-Ala)-diphospho-undecaprenol + UDP-N-acetyl-alpha-D-glucosamine <=> Undecaprenyl-diphospho-N-acetylmuramoyl-(N-acetylglucosamine)-L-alanyl-gamma-D-glutamyl-L-lysyl-D-alanyl-D-alanine + UDP (R05662, EC 2.4.1.227). Catalysed by UDP-N-acetylglucosamine--N-acetylmuramyl-(pentapeptide) pyrophosphoryl-undecaprenol N-acetylglucosamine transferase: murG (JHY03_15610).
Undecaprenyl-diphospho-N-acetylmuramoyl-L-alanyl-D-glutamyl-meso-2,6-diaminopimeloyl-D-alanyl-D-alanine => Undecaprenyl-diphospho-N-acetylmuramoyl-(N-acetylglucosamine)-L-alanyl-D-glutamyl-meso-2,6-diaminopimeloyl-D-alanyl-D-alanine. Undecaprenyl-diphospho-N-acetylmuramoyl-L-alanyl-D-glutamyl-meso-2,6-diaminopimeloyl-D-alanyl-D-alanine + UDP-N-acetyl-alpha-D-glucosamine <=> Undecaprenyl-diphospho-N-acetylmuramoyl-(N-acetylglucosamine)-L-alanyl-D-glutamyl-meso-2,6-diaminopimeloyl-D-alanyl-D-alanine + UDP (R05032, EC 2.4.1.227). Catalysed by UDP-N-acetylglucosamine--N-acetylmuramyl-(pentapeptide) pyrophosphoryl-undecaprenol N-acetylglucosamine transferase: murG.
di-trans,poly-cis-Undecaprenyl diphosphate => di-trans,poly-cis-Undecaprenyl phosphate. di-trans,poly-cis-Undecaprenyl diphosphate + H2O <=> di-trans,poly-cis-Undecaprenyl phosphate + Orthophosphate (R05627, EC 3.6.1.27). Catalysed by undecaprenyl-diphosphatase: JHY03_37120.

Other genes on the map
mrdA (JHY03_21360): penicillin-binding protein 2 [K05515; EC 3.4.16.4]
JHY03_28270: D-alanyl-D-alanine carboxypeptidase [K07258; EC 3.4.16.4]

Name of this pathway: Peptidoglycan biosynthesis - Streptomyces sp. CA-256286
KEGG pathway stcz00550
Class: Metabolism > Glycan biosynthesis and metabolism
